Threonine and Lysine Metabolism in an organism or community that the file does not name
Subsystem of NP_bin_48_pep (JianfengLiu1/Biohydrogen_GEMs_iMeta), a genome-scale metabolic model of an organism or community that the file does not name. It holds 10 reactions and 6 genes.
The model file names no subsystems; reactions are grouped by the subsystem or pathway that their identifiers have in BiGG, VMH, KEGG or MetaCyc, so a group may be only a fragment of its pathway.

- L-Aspartate + ATP ⇌ 4-Phospho-L-aspartate + ADP in the cytosol. Aspartate kinase (EC 2.7.2.4), encoded by NP_bin_48_GM000795.
- L-Aspartate 4-semialdehyde + Nicotinamide adenine dinucleotide phosphate + Phosphate ⇌ 4-Phospho-L-aspartate + H+ + Nicotinamide adenine dinucleotide phosphate - reduced in the cytosol. Aspartate-semialdehyde dehydrogenase (EC 1.2.1.11), encoded by NP_bin_48_GM000796.
- L-Homoserine + Nicotinamide adenine dinucleotide phosphate ⇌ L-Aspartate 4-semialdehyde + H+ + Nicotinamide adenine dinucleotide phosphate - reduced in the cytosol. Homoserine dehydrogenase (NADPH) (EC 1.1.1.3), encoded by NP_bin_48_GM000794.
- L-Aspartate 4-semialdehyde + Pyruvate → 2,3-Dihydrodipicolinate + 2 H2O + H+ in the cytosol. Dihydrodipicolinate synthase, no gene assigned.
- 2,3-Dihydrodipicolinate + H+ + Nicotinamide adenine dinucleotide phosphate - reduced → Nicotinamide adenine dinucleotide phosphate + 2,3,4,5-Tetrahydrodipicolinate in the cytosol. Dihydrodipicolinate reductase (NADPH) (EC 1.3.1.26), no gene assigned.
- ATP + L-Homoserine → ADP + H+ + O-Phospho-L-homoserine in the cytosol. Homoserine kinase (EC 2.7.1.39), encoded by NP_bin_48_GM000792.
- H2O + O-Phospho-L-homoserine → Phosphate + L-Threonine in the cytosol. Threonine synthase (EC 4.2.3.1), encoded by NP_bin_48_GM000793.
- L-Threonine → Acetaldehyde + Glycine in the cytosol. Threonine aldolase (EC 4.1.2.48, 4.1.2.5), encoded by NP_bin_48_GM000162.
- LL-2,6-Diaminoheptanedioate ⇌ Meso-2,6-Diaminoheptanedioate in the cytosol. Diaminopimelate epimerase (EC 5.1.1.7), no gene assigned.
- Meso-2,6-Diaminoheptanedioate + H+ → CO2 + L-Lysine in the cytosol. Diaminopimelate decarboxylase (EC 4.1.1.20), no gene assigned.